# Metabolic pathways - Rubrivivax benzoatilyticus (part 5 of 9)
KEGG pathway rbn01100
Organism: Rubrivivax benzoatilyticus (Prokaryotes > Bacteria > Betaproteobacteria > Rubrivivax)
Genes are placed on KEGG's reference pathway by orthology. The organism may not use every step.

Riboflavin biosynthesis, plants and bacteria, GTP => riboflavin/FMN/FAD (module M00125, partly present):
3) 5-Amino-6-(5'-phosphoribosylamino)uracil <=> 5-Amino-6-(5'-phospho-D-ribitylamino)uracil. 5-Amino-6-(5'-phospho-D-ribitylamino)uracil + NADP+ <=> 5-Amino-6-(5'-phosphoribosylamino)uracil + NADPH + H+ (R03458, EC 1.1.1.193). Catalysed by diaminohydroxyphosphoribosylaminopyrimidine deaminase / 5-amino-6-(5-phosphoribosylamino)uracil reductase: RBXJA2T_15218.
4) 5-Amino-6-(5'-phospho-D-ribitylamino)uracil <=> 5-Amino-6-(1-D-ribitylamino)uracil. Reaction R07280. No gene is listed for this step.
5) New starting compound: D-Ribulose 5-phosphate <=> L-3,4-Dihydroxybutan-2-one 4-phosphate. D-Ribulose 5-phosphate <=> L-3,4-Dihydroxybutan-2-one 4-phosphate + Formate (R07281, EC 4.1.99.12). Catalysed by 3,4-dihydroxy 2-butanone 4-phosphate synthase: RBXJA2T_08845; 3,4-dihydroxy 2-butanone 4-phosphate synthase / GTP cyclohydrolase II: RBXJA2T_06800.
6) 5-Amino-6-(1-D-ribitylamino)uracil + L-3,4-Dihydroxybutan-2-one 4-phosphate <=> 6,7-Dimethyl-8-(D-ribityl)lumazine. 5-Amino-6-(1-D-ribitylamino)uracil + L-3,4-Dihydroxybutan-2-one 4-phosphate <=> 6,7-Dimethyl-8-(D-ribityl)lumazine + 2 H2O + Orthophosphate (R04457, EC 2.5.1.78). Catalysed by 6,7-dimethyl-8-ribityllumazine synthase: ribH (RBXJA2T_06795).
7) 6,7-Dimethyl-8-(D-ribityl)lumazine <=> Riboflavin. 2 6,7-Dimethyl-8-(D-ribityl)lumazine <=> Riboflavin + 5-Amino-6-(1-D-ribitylamino)uracil (R00066, EC 2.5.1.9). Catalysed by riboflavin synthase: RBXJA2T_10064.
8) Riboflavin <=> FMN. ATP + Riboflavin <=> ADP + FMN (R00549, EC 2.7.1.26). Catalysed by riboflavin kinase / FMN adenylyltransferase: RBXJA2T_16687.
9) FMN <=> FAD. ATP + FMN <=> Diphosphate + FAD (R00161, EC 2.7.7.2). Catalysed by riboflavin kinase / FMN adenylyltransferase: RBXJA2T_16687.

Ubiquinone biosynthesis, prokaryotes, chorismate (+ polyprenyl-PP) => ubiquinol (module M00117, partly present):
1) Chorismate <=> 4-Hydroxybenzoate. Reaction R01302 (RBXJA2T_00215), as in step 1 of module M00989.
2) 4-Hydroxybenzoate + all-trans-Polyprenyl diphosphate <=> 4-Hydroxy-3-polyprenylbenzoate. Reaction R05000 (RBXJA2T_05203), as in step 2 of module M00989.
3) 4-Hydroxy-3-polyprenylbenzoate <=> 2-Polyprenylphenol. Reaction R04985 (RBXJA2T_10981, RBXJA2T_11653), as in step 3 of module M00989.
4) 2-Polyprenylphenol <=> 2-Polyprenyl-6-hydroxyphenol. Reaction R08768. No gene is listed for this step.
5) 2-Polyprenyl-6-hydroxyphenol <=> 2-Polyprenyl-6-methoxyphenol. Reaction R08769 (RBXJA2T_16537), as in step 5 of module M00989.
6) 2-Polyprenyl-6-methoxyphenol <=> 2-Methoxy-6-all-trans-polyprenyl-1,4-benzoquinol. 2-Polyprenyl-6-methoxyphenol + Oxygen <=> 2-Methoxy-6-all-trans-polyprenyl-1,4-benzoquinol + H2O (R12658, EC 1.14.13.-). Catalysed by 2-octaprenyl-6-methoxyphenol hydroxylase: RBXJA2T_02677.
7) 2-Methoxy-6-all-trans-polyprenyl-1,4-benzoquinol <=> 5-Methoxy-2-methyl-3-(all-trans-polyprenyl)benzene-1,4-diol. Reaction R09737 (RBXJA2T_07050, RBXJA2T_09397), as in step 7 of module M00989.
8) 5-Methoxy-2-methyl-3-(all-trans-polyprenyl)benzene-1,4-diol <=> 3-Demethylubiquinol. 5-Methoxy-2-methyl-3-(all-trans-polyprenyl)benzene-1,4-diol + Reduced acceptor + Oxygen <=> 3-Demethylubiquinol + Acceptor + H2O (R12067, EC 1.14.99.60). Catalysed by 3-demethoxyubiquinol 3-hydroxylase: RBXJA2T_01130.
9) 3-Demethylubiquinol <=> Ubiquinol. Reaction R12657 (RBXJA2T_16537), as in step 9 of module M00989.

Methionine biosynthesis, aspartate => homoserine => methionine (module M00017, partly present):
1) L-Aspartate <=> 4-Phospho-L-aspartate. Reaction R00480 (RBXJA2T_10484), as in step 1 of module M00016.
2) 4-Phospho-L-aspartate <=> L-Aspartate 4-semialdehyde. Reaction R02291 (RBXJA2T_03436), as in step 2 of module M00016.
3) L-Aspartate 4-semialdehyde <=> L-Homoserine. Reaction R01773 (RBXJA2T_19561), as in step 3 of module M00018. Alternatively: Reaction R01775 (RBXJA2T_19561), as in step 3 of module M00018.
4) L-Homoserine <=> O-Succinyl-L-homoserine. Succinyl-CoA + L-Homoserine <=> CoA + O-Succinyl-L-homoserine (R01777, EC 2.3.1.46). Catalysed by homoserine O-acetyltransferase/O-succinyltransferase: RBXJA2T_04753.
5) O-Succinyl-L-homoserine <=> L-Cystathionine. Reaction R03260. No gene is listed for this step.
6) From the product of step 3: L-Homoserine <=> O-Phospho-L-homoserine. Reaction R01771 (thrH, RBXJA2T_09337), as in step 4 of module M00018.
7) O-Phospho-L-homoserine <=> L-Cystathionine. Reaction R13363. No gene is listed for this step.
8) L-Cystathionine <=> L-Homocysteine. L-Cystathionine + H2O <=> L-Homocysteine + Ammonia + Pyruvate (R01286, EC 4.4.1.13). Catalysed by cysteine-S-conjugate beta-lyase: RBXJA2T_14721.
9) L-Homocysteine <=> L-Methionine. 5-Methyltetrahydrofolate + L-Homocysteine <=> Tetrahydrofolate + L-Methionine (R00946, EC 2.1.1.13). Catalysed by 5-methyltetrahydrofolate--homocysteine methyltransferase: RBXJA2T_07378, RBXJA2T_16962.

C5 isoprenoid biosynthesis, non-mevalonate pathway (module M00096, partly present):
1) D-Glyceraldehyde 3-phosphate + Pyruvate <=> 1-Deoxy-D-xylulose 5-phosphate. Pyruvate + D-Glyceraldehyde 3-phosphate <=> 1-Deoxy-D-xylulose 5-phosphate + CO2 (R05636, EC 2.2.1.7). Catalysed by 1-deoxy-D-xylulose-5-phosphate synthase: RBXJA2T_00590.
2) 1-Deoxy-D-xylulose 5-phosphate <=> 2-C-Methyl-D-erythritol 4-phosphate. 2-C-Methyl-D-erythritol 4-phosphate + NADP+ <=> 1-Deoxy-D-xylulose 5-phosphate + NADPH + H+ (R05688, EC 1.1.1.267). Catalysed by 1-deoxy-D-xylulose-5-phosphate reductoisomerase: RBXJA2T_18031.
3) 2-C-Methyl-D-erythritol 4-phosphate <=> 4-(Cytidine 5'-diphospho)-2-C-methyl-D-erythritol. 2-C-Methyl-D-erythritol 4-phosphate + CTP <=> 4-(Cytidine 5'-diphospho)-2-C-methyl-D-erythritol + Diphosphate (R05633, EC 2.7.7.60). Catalysed by 2-C-methyl-D-erythritol 4-phosphate cytidylyltransferase: RBXJA2T_03359.
4) 4-(Cytidine 5'-diphospho)-2-C-methyl-D-erythritol <=> 2-Phospho-4-(cytidine 5'-diphospho)-2-C-methyl-D-erythritol. 4-(Cytidine 5'-diphospho)-2-C-methyl-D-erythritol + ATP <=> 2-Phospho-4-(cytidine 5'-diphospho)-2-C-methyl-D-erythritol + ADP (R05634, EC 2.7.1.148). Catalysed by 4-diphosphocytidyl-2-C-methyl-D-erythritol kinase: ipk (RBXJA2T_15533).
5) 2-Phospho-4-(cytidine 5'-diphospho)-2-C-methyl-D-erythritol <=> 2-C-Methyl-D-erythritol 2,4-cyclodiphosphate. 2-Phospho-4-(cytidine 5'-diphospho)-2-C-methyl-D-erythritol <=> 2-C-Methyl-D-erythritol 2,4-cyclodiphosphate + CMP (R05637, EC 4.6.1.12). Catalysed by 2-C-methyl-D-erythritol 2,4-cyclodiphosphate synthase: RBXJA2T_03354.
6) 2-C-Methyl-D-erythritol 2,4-cyclodiphosphate <=> 1-Hydroxy-2-methyl-2-butenyl 4-diphosphate. 2-C-Methyl-D-erythritol 2,4-cyclodiphosphate + 2 Reduced ferredoxin <=> 1-Hydroxy-2-methyl-2-butenyl 4-diphosphate + H2O + 2 Oxidized ferredoxin (R08689, EC 1.17.7.1). Catalysed by (E)-4-hydroxy-3-methylbut-2-enyl-diphosphate synthase: ispG (RBXJA2T_17916). Alternatively: 1-Hydroxy-2-methyl-2-butenyl 4-diphosphate + H2O + Oxidized flavodoxin <=> 2-C-Methyl-D-erythritol 2,4-cyclodiphosphate + Reduced flavodoxin (R10859, EC 1.17.7.3). Catalysed by (E)-4-hydroxy-3-methylbut-2-enyl-diphosphate synthase: ispG.
7) 1-Hydroxy-2-methyl-2-butenyl 4-diphosphate <=> Isopentenyl diphosphate. 1-Hydroxy-2-methyl-2-butenyl 4-diphosphate + 2 Reduced ferredoxin + 2 H+ <=> Isopentenyl diphosphate + 2 Oxidized ferredoxin + H2O (R05884, EC 1.17.7.4). Catalysed by 4-hydroxy-3-methylbut-2-en-1-yl diphosphate reductase: ispH (RBXJA2T_18493).
8) Isopentenyl diphosphate <=> Dimethylallyl diphosphate. Reaction R01123. No gene is listed for this step.

Formaldehyde assimilation, serine pathway (module M00346, partly present):
1) Glycine <=> L-Serine. Reaction R00945 (RBXJA2T_10991), as in step 1 of module M00140.
2) L-Serine <=> Hydroxypyruvate. Reaction R00588. No gene is listed for this step.
3) Hydroxypyruvate <=> D-Glycerate. D-Glycerate + NAD+ <=> Hydroxypyruvate + NADH + H+ (R01388, EC 1.1.1.81). Catalysed by glyoxylate/hydroxypyruvate/2-ketogluconate reductase: RBXJA2T_17392; glyoxylate/hydroxypyruvate reductase: RBXJA2T_02852.
4) D-Glycerate <=> 2-Phospho-D-glycerate. D-Glycerate + ATP <=> 2-Phospho-D-glycerate + ADP (R08572, EC 2.7.1.165). Catalysed by glycerate 2-kinase: RBXJA2T_03838.
5) 2-Phospho-D-glycerate <=> Phosphoenolpyruvate. Reaction R00658 (RBXJA2T_12387), as in step 9 of module M00001.
6) Phosphoenolpyruvate <=> Oxaloacetate. Reaction R00345 (RBXJA2T_10514, RBXJA2T_17554), as in step 3 of module M00173.
7) Oxaloacetate <=> (S)-Malate. Reaction R00342 (RBXJA2T_09929), as in step 10 of module M00009.
8) (S)-Malate <=> L-Malyl-CoA. Reaction R01256. No gene is listed for this step.
9) L-Malyl-CoA <=> Glyoxylate. Reaction R00473. No gene is listed for this step.
10) Glyoxylate <=> Glycine. Reaction R00588. No gene is listed for this step.

De novo pyrimidine biosynthesis, glutamine (+ PRPP) => UMP (module M00051, partly present):
1) L-Glutamine <=> Carbamoyl phosphate. 2 ATP + L-Glutamine + HCO3- + H2O <=> 2 ADP + Orthophosphate + L-Glutamate + Carbamoyl phosphate (R00575, EC 6.3.5.5). Catalysed by carbamoyl-phosphate synthase large subunit: RBXJA2T_09657; carbamoyl-phosphate synthase small subunit: RBXJA2T_09652.
2) Carbamoyl phosphate <=> N-Carbamoyl-L-aspartate. Carbamoyl phosphate + L-Aspartate <=> Orthophosphate + N-Carbamoyl-L-aspartate (R01397, EC 2.1.3.2). Catalysed by aspartate carbamoyltransferase catalytic subunit: pyrB (RBXJA2T_00175).
3) N-Carbamoyl-L-aspartate <=> (S)-Dihydroorotate. (S)-Dihydroorotate + H2O <=> N-Carbamoyl-L-aspartate (R01993, EC 3.5.2.3). Catalysed by dihydroorotase: RBXJA2T_00170, RBXJA2T_14781.
4) (S)-Dihydroorotate <=> Orotate. (S)-Dihydroorotate + Quinone <=> Orotate + Hydroquinone (R01868, EC 1.3.5.2). Catalysed by dihydroorotate dehydrogenase: RBXJA2T_00425.
5) Orotate + 5-Phospho-alpha-D-ribose 1-diphosphate <=> Orotidine 5'-phosphate. Orotidine 5'-phosphate + Diphosphate <=> Orotate + 5-Phospho-alpha-D-ribose 1-diphosphate (R01870, EC 2.4.2.10). Catalysed by orotate phosphoribosyltransferase: pyrE (RBXJA2T_07663).
6) Orotidine 5'-phosphate <=> UMP. Orotidine 5'-phosphate <=> UMP + CO2 (R00965, EC 4.1.1.23). Catalysed by orotidine-5'-phosphate decarboxylase: pyrF (RBXJA2T_04613).

Leucine degradation, leucine => acetoacetate + acetyl-CoA (module M00036, partly present):
1) L-Leucine <=> 4-Methyl-2-oxopentanoate. L-Leucine + 2-Oxoglutarate <=> 4-Methyl-2-oxopentanoate + L-Glutamate (R01090, EC 2.6.1.42). Catalysed by branched-chain amino acid aminotransferase: RBXJA2T_18859.
2) 4-Methyl-2-oxopentanoate + Enzyme N6-(lipoyl)lysine => [Dihydrolipoyllysine-residue (2-methylpropanoyl)transferase] S-(3-methylbutanoyl)dihydrolipoyllysine. Reaction R07601 then R07602. No gene is listed for this step.
3) [Dihydrolipoyllysine-residue (2-methylpropanoyl)transferase] S-(3-methylbutanoyl)dihydrolipoyllysine <=> 3-Methylbutanoyl-CoA + Enzyme N6-(dihydrolipoyl)lysine. Reaction R04097. No gene is listed for this step.
4) Enzyme N6-(dihydrolipoyl)lysine <=> Enzyme N6-(lipoyl)lysine. Reaction R07618 (RBXJA2T_08013, RBXJA2T_08200), as in step 6 of module M00009.
5) From the product of step 3: 3-Methylbutanoyl-CoA <=> 3-Methylcrotonyl-CoA. 3-Methylbutanoyl-CoA + FAD <=> 3-Methylcrotonyl-CoA + FADH2 (R04095, EC 1.3.8.4, 1.3.8.7). Catalysed by acyl-CoA dehydrogenase: RBXJA2T_03461, RBXJA2T_05018; isovaleryl-CoA dehydrogenase: RBXJA2T_02976.
6) 3-Methylcrotonyl-CoA <=> 3-Methylglutaconyl-CoA. ATP + 3-Methylcrotonyl-CoA + HCO3- <=> ADP + Orthophosphate + 3-Methylglutaconyl-CoA (R04138, EC 6.4.1.4). Catalysed by 3-methylcrotonyl-CoA carboxylase alpha subunit: RBXJA2T_03041; 3-methylcrotonyl-CoA carboxylase beta subunit: RBXJA2T_03021.
7) 3-Methylglutaconyl-CoA <=> (S)-3-Hydroxy-3-methylglutaryl-CoA. (S)-3-Hydroxy-3-methylglutaryl-CoA <=> 3-Methylglutaconyl-CoA + H2O (R02085, EC 4.2.1.18). Catalysed by methylglutaconyl-CoA hydratase: RBXJA2T_03031.
8) (S)-3-Hydroxy-3-methylglutaryl-CoA <=> Acetoacetate. (S)-3-Hydroxy-3-methylglutaryl-CoA <=> Acetyl-CoA + Acetoacetate (R01360, EC 4.1.3.4). Catalysed by hydroxymethylglutaryl-CoA lyase: RBXJA2T_03046.

Menaquinone biosynthesis, chorismate (+ polyprenyl-PP) => menaquinol (module M00116, partly present):
1) Chorismate <=> Isochorismate (R01717, EC 5.4.4.2). Catalysed by menaquinone-specific isochorismate synthase: RBXJA2T_07788.
2) Isochorismate <=> 2-Succinyl-5-enolpyruvyl-6-hydroxy-3-cyclohexene-1-carboxylate. Reaction R08165. No gene is listed for this step.
3) 2-Succinyl-5-enolpyruvyl-6-hydroxy-3-cyclohexene-1-carboxylate <=> (1R,6R)-6-Hydroxy-2-succinylcyclohexa-2,4-diene-1-carboxylate. 2-Succinyl-5-enolpyruvyl-6-hydroxy-3-cyclohexene-1-carboxylate <=> (1R,6R)-6-Hydroxy-2-succinylcyclohexa-2,4-diene-1-carboxylate + Pyruvate (R08166, EC 4.2.99.20). Catalysed by 2-succinyl-6-hydroxy-2,4-cyclohexadiene-1-carboxylate synthase: RBXJA2T_16477.
4) (1R,6R)-6-Hydroxy-2-succinylcyclohexa-2,4-diene-1-carboxylate <=> 2-Succinylbenzoate. Reaction R04031. No gene is listed for this step.
5) 2-Succinylbenzoate <=> 2-Succinylbenzoyl-CoA. ATP + 2-Succinylbenzoate + CoA <=> AMP + Diphosphate + 2-Succinylbenzoyl-CoA (R04030, EC 6.2.1.26). Catalysed by o-succinylbenzoate---CoA ligase: RBXJA2T_13094.
6) 2-Succinylbenzoyl-CoA <=> 1,4-Dihydroxy-2-naphthoyl-CoA. 2-Succinylbenzoyl-CoA <=> 1,4-Dihydroxy-2-naphthoyl-CoA + H2O (R07263, EC 4.1.3.36). Catalysed by naphthoate synthase: RBXJA2T_13966.
7) 1,4-Dihydroxy-2-naphthoyl-CoA <=> 1,4-Dihydroxy-2-naphthoate. Reaction R07262. No gene is listed for this step.
8) 1,4-Dihydroxy-2-naphthoate + all-trans-Polyprenyl diphosphate <=> Demethylmenaquinol. all-trans-Polyprenyl diphosphate + 1,4-Dihydroxy-2-naphthoate <=> Demethylmenaquinol + Diphosphate + CO2 (R10757, EC 2.5.1.74). Catalysed by 1,4-dihydroxy-2-naphthoate polyprenyltransferase: RBXJA2T_09392.
9) Demethylmenaquinol <=> Menaquinol. Demethylmenaquinol + S-Adenosyl-L-methionine <=> Menaquinol + S-Adenosyl-L-homocysteine (R09736, EC 2.1.1.163). Catalysed by demethylmenaquinone methyltransferase / 2-methoxy-6-polyprenyl-1,4-benzoquinol methylase: RBXJA2T_07050, RBXJA2T_09397.

Pyridoxal phosphate biosynthesis, erythrose-4P => pyridoxal-P (module M00124, partly present):
1) D-Erythrose 4-phosphate <=> 4-Phospho-D-erythronate. Reaction R01825. No gene is listed for this step.
2) 4-Phospho-D-erythronate <=> 2-Oxo-3-hydroxy-4-phosphobutanoate. Reaction R04210. No gene is listed for this step.
3) 2-Oxo-3-hydroxy-4-phosphobutanoate <=> O-Phospho-4-hydroxy-L-threonine. O-Phospho-4-hydroxy-L-threonine + 2-Oxoglutarate <=> 2-Oxo-3-hydroxy-4-phosphobutanoate + L-Glutamate (R05085, EC 2.6.1.52). Catalysed by phosphoserine aminotransferase: RBXJA2T_10044.
4) O-Phospho-4-hydroxy-L-threonine <=> 2-Amino-3-oxo-4-phosphonooxybutyrate. O-Phospho-4-hydroxy-L-threonine + NAD+ <=> 2-Amino-3-oxo-4-phosphonooxybutyrate + NADH + H+ (R05681, EC 1.1.1.262). Catalysed by 4-hydroxythreonine-4-phosphate dehydrogenase: RBXJA2T_06950.
5) 2-Amino-3-oxo-4-phosphonooxybutyrate <=> 3-Amino-2-oxopropyl phosphate. 2-Amino-3-oxo-4-phosphonooxybutyrate <=> 3-Amino-2-oxopropyl phosphate + CO2 (R07406, EC 1.1.1.262). Catalysed by 4-hydroxythreonine-4-phosphate dehydrogenase: RBXJA2T_06950.
6) 3-Amino-2-oxopropyl phosphate <=> Pyridoxine phosphate. 3-Amino-2-oxopropyl phosphate + 1-Deoxy-D-xylulose 5-phosphate <=> Pyridoxine phosphate + Orthophosphate + 2 H2O (R05838, EC 2.6.99.2). Catalysed by pyridoxine 5-phosphate synthase: RBXJA2T_06035.
7) Pyridoxine phosphate <=> Pyridoxal phosphate. Pyridoxine phosphate + Oxygen <=> Hydrogen peroxide + Pyridoxal phosphate (R00278, EC 1.4.3.5). Catalysed by pyridoxamine 5'-phosphate oxidase: RBXJA2T_06720, RBXJA2T_14911.

NAD biosynthesis, tryptophan => quinolinate => NAD (module M00912, partly present):
1) L-Tryptophan <=> L-Formylkynurenine. Reaction R00678. No gene is listed for this step.
2) L-Formylkynurenine <=> L-Kynurenine. L-Formylkynurenine + H2O <=> Formate + L-Kynurenine (R01959, EC 3.5.1.9). Catalysed by arylformamidase: RBXJA2T_10816.
3) L-Kynurenine <=> 3-Hydroxy-L-kynurenine. Reaction R01960. No gene is listed for this step.
4) 3-Hydroxy-L-kynurenine <=> 3-Hydroxyanthranilate. 3-Hydroxy-L-kynurenine + H2O <=> 3-Hydroxyanthranilate + L-Alanine (R02668, EC 3.7.1.3). Catalysed by kynureninase: RBXJA2T_10821.
5) 3-Hydroxyanthranilate <=> 2-Amino-3-carboxymuconate semialdehyde. Reaction R02665. No gene is listed for this step.
6) 2-Amino-3-carboxymuconate semialdehyde <=> Quinolinate. Quinolinate + H2O <=> 2-Amino-3-carboxymuconate semialdehyde (R04293). Non-enzymatic.
7) Quinolinate <=> Nicotinate D-ribonucleotide. Reaction R03348 (RBXJA2T_19621), as in step 3 of module M00115.
8) Nicotinate D-ribonucleotide <=> Deamino-NAD+. Reaction R03005 (RBXJA2T_00250), as in step 4 of module M00115.
9) Deamino-NAD+ <=> NAD+. Reaction R00257 (RBXJA2T_19241), as in step 5 of module M00115.

Methylcitrate cycle (module M00982, partly present):
1) Oxaloacetate + Propanoyl-CoA <=> 2-Methylcitrate. Reaction R00931. No gene is listed for this step.
2) 2-Methylcitrate <=> 2-Methyl-trans-aconitate. Reaction R11263. No gene is listed for this step.
3) 2-Methyl-trans-aconitate <=> (Z)-But-2-ene-1,2,3-tricarboxylate. Reaction R11264. No gene is listed for this step.
4) (Z)-But-2-ene-1,2,3-tricarboxylate <=> (2S,3R)-3-Hydroxybutane-1,2,3-tricarboxylate. (2S,3R)-3-Hydroxybutane-1,2,3-tricarboxylate <=> (Z)-But-2-ene-1,2,3-tricarboxylate + H2O (R04425, EC 4.2.1.99). Catalysed by aconitate hydratase 2 / 2-methylisocitrate dehydratase: RBXJA2T_09939; aconitate hydratase A / 2-methylisocitrate dehydratase: RBXJA2T_01525.
5) (2S,3R)-3-Hydroxybutane-1,2,3-tricarboxylate <=> Succinate. (2S,3R)-3-Hydroxybutane-1,2,3-tricarboxylate <=> Pyruvate + Succinate (R00409, EC 4.1.3.30). Catalysed by isocitrate/methylisocitrate lyase: RBXJA2T_08565.
6) Succinate <=> Fumarate. Reaction R02164 (RBXJA2T_09909, RBXJA2T_09904, RBXJA2T_09919, RBXJA2T_09914, RBXJA2T_17047, RBXJA2T_17052, RBXJA2T_17057, RBXJA2T_17062), as in step 8 of module M00009.
7) Fumarate <=> (S)-Malate. Reaction R01082 (RBXJA2T_05893), as in step 9 of module M00009.
8) (S)-Malate <=> Oxaloacetate. Reaction R00342 (RBXJA2T_09929), as in step 10 of module M00009.

ADP-LDmanHep biosynthesis, sedoheptulose-7P => ADP-LDmanHep (module M00064, partly present):
1) Sedoheptulose 7-phosphate <=> D-glycero-beta-D-manno-Heptose 7-phosphate (R05645, EC 5.3.1.28). Catalysed by D-sedoheptulose 7-phosphate isomerase: RBXJA2T_05098, RBXJA2T_05553, RBXJA2T_06535.
2) D-glycero-beta-D-manno-Heptose 7-phosphate <=> D-glycero-beta-D-manno-Heptose 1,7-bisphosphate. ATP + D-glycero-beta-D-manno-Heptose 7-phosphate <=> ADP + D-glycero-beta-D-manno-Heptose 1,7-bisphosphate (R05646, EC 2.7.1.167). Catalysed by D-glycero-beta-D-manno-heptose-7-phosphate kinase: RBXJA2T_05558.
3) D-glycero-beta-D-manno-Heptose 1,7-bisphosphate <=> D-glycero-beta-D-manno-Heptose 1-phosphate. D-glycero-beta-D-manno-Heptose 1,7-bisphosphate + H2O <=> D-glycero-beta-D-manno-Heptose 1-phosphate + Orthophosphate (R05647, EC 3.1.3.82). Catalysed by D-glycero-D-manno-heptose 1,7-bisphosphate phosphatase: RBXJA2T_02951, RBXJA2T_05568.
4) D-glycero-beta-D-manno-Heptose 1-phosphate <=> ADP-D-glycero-beta-D-manno-heptose. ATP + D-glycero-beta-D-manno-Heptose 1-phosphate <=> Diphosphate + ADP-D-glycero-beta-D-manno-heptose (R05644, EC 2.7.7.70). Catalysed by D-glycero-beta-D-manno-heptose 1-phosphate adenylyltransferase: RBXJA2T_05563.
5) ADP-D-glycero-beta-D-manno-heptose <=> ADP-L-glycero-beta-D-manno-heptose. Reaction R05176. No gene is listed for this step.

Tyrosine degradation, tyrosine => homogentisate (module M00044, partly present):
1) L-Tyrosine <=> 3-(4-Hydroxyphenyl)pyruvate. Reaction R00734 (RBXJA2T_15473, RBXJA2T_19511, RBXJA2T_12582, RBXJA2T_18909), as in step 3 of module M00025.
2) 3-(4-Hydroxyphenyl)pyruvate <=> Homogentisate. 3-(4-Hydroxyphenyl)pyruvate + Oxygen <=> Homogentisate + CO2 (R02521, EC 1.13.11.27). Catalysed by 4-hydroxyphenylpyruvate dioxygenase: RBXJA2T_15987.
3) Homogentisate <=> 4-Maleylacetoacetate. Reaction R02519. No gene is listed for this step.
4) 4-Maleylacetoacetate <=> 4-Fumarylacetoacetate (R03181, EC 5.2.1.2). Catalysed by maleylacetoacetate isomerase: RBXJA2T_08225.
5) 4-Fumarylacetoacetate <=> Acetoacetate + Fumarate. Acetoacetate + Fumarate <=> 4-Fumarylacetoacetate + H2O (R01364, EC 3.7.1.2). Catalysed by fumarylacetoacetase: RBXJA2T_09005, RBXJA2T_11977; fumarylacetoacetate (FAA) hydrolase: RBXJA2T_19049.

Pantothenate biosynthesis, valine/L-aspartate => pantothenate (module M00119, partly present):
1) L-Valine <=> 3-Methyl-2-oxobutanoic acid. Reaction R01214 (RBXJA2T_18859), as in step 5 of module M00019.
2) 3-Methyl-2-oxobutanoic acid <=> 2-Dehydropantoate. 5,10-Methylenetetrahydrofolate + 3-Methyl-2-oxobutanoic acid + H2O <=> Tetrahydrofolate + 2-Dehydropantoate (R01226, EC 2.1.2.11). Catalysed by 3-methyl-2-oxobutanoate hydroxymethyltransferase: panB (RBXJA2T_11787).
3) 2-Dehydropantoate <=> (R)-Pantoate. (R)-Pantoate + NADP+ <=> 2-Dehydropantoate + NADPH + H+ (R02472, EC 1.1.1.169). Catalysed by 2-dehydropantoate 2-reductase: RBXJA2T_00555, RBXJA2T_03688, RBXJA2T_04858.
4) New starting compound: L-Aspartate <=> beta-Alanine. Reaction R00489. No gene is listed for this step.
5) (R)-Pantoate + beta-Alanine <=> Pantothenate. ATP + (R)-Pantoate + beta-Alanine <=> AMP + Diphosphate + Pantothenate (R02473, EC 6.3.2.1). Catalysed by pantoate--beta-alanine ligase: RBXJA2T_11782.

Assimilatory sulfate reduction, sulfate => H2S (module M00176, partly present):
1) Sulfate <=> Adenylyl sulfate. ATP + Sulfate <=> Diphosphate + Adenylyl sulfate (R00529, EC 2.7.7.4). Catalysed by bifunctional enzyme CysN/CysC: RBXJA2T_11907; sulfate adenylyltransferase subunit 2: RBXJA2T_11912.
2) Adenylyl sulfate <=> 3'-Phosphoadenylyl sulfate. ATP + Adenylyl sulfate <=> ADP + 3'-Phosphoadenylyl sulfate (R00509, EC 2.7.1.25). Catalysed by bifunctional enzyme CysN/CysC: RBXJA2T_11907.
3) 3'-Phosphoadenylyl sulfate <=> Sulfite. Thioredoxin + 3'-Phosphoadenylyl sulfate <=> Thioredoxin disulfide + Sulfite + Adenosine 3',5'-bisphosphate (R02021, EC 1.8.4.8). Catalysed by phosphoadenosine phosphosulfate reductase: RBXJA2T_17332.
4) Sulfite <=> Hydrogen sulfide. Hydrogen sulfide + 3 NADP+ + 3 H2O <=> Sulfite + 3 NADPH + 3 H+ (R00858, EC 1.8.1.2). Catalysed by sulfite reductase (NADPH) hemoprotein beta-component: RBXJA2T_17342.

Semi-phosphorylative Entner-Doudoroff pathway, gluconate => glycerate-3P (module M00308, partly present):
1) D-Gluconic acid <=> 2-Dehydro-3-deoxy-D-gluconate. Reaction R01538. No gene is listed for this step.
2) 2-Dehydro-3-deoxy-D-gluconate <=> 2-Dehydro-3-deoxy-6-phospho-D-gluconate. ATP + 2-Dehydro-3-deoxy-D-gluconate <=> ADP + 2-Dehydro-3-deoxy-6-phospho-D-gluconate (R01541, EC 2.7.1.45). Catalysed by 2-dehydro-3-deoxygluconokinase: RBXJA2T_01340.
3) 2-Dehydro-3-deoxy-6-phospho-D-gluconate <=> D-Glyceraldehyde 3-phosphate + Pyruvate (R05605, EC 4.1.2.14). Catalysed by 2-dehydro-3-deoxyphosphogluconate aldolase / (4S)-4-hydroxy-2-oxoglutarate aldolase: RBXJA2T_14891.
4) D-Glyceraldehyde 3-phosphate <=> 3-Phospho-D-glyceroyl phosphate. Reaction R01061 (RBXJA2T_02647), as in step 3 of module M00165.
5) 3-Phospho-D-glyceroyl phosphate <=> 3-Phospho-D-glycerate. Reaction R01512 (RBXJA2T_06250), as in step 2 of module M00165.

Proline metabolism (module M00972, partly present):
1) L-Ornithine <=> L-Glutamate 5-semialdehyde. L-Ornithine + 2-Oxoglutarate <=> L-Glutamate 5-semialdehyde + L-Glutamate (R00667, EC 2.6.1.13). Catalysed by ornithine--oxo-acid transaminase: RBXJA2T_12332.
2) L-Glutamate 5-semialdehyde <=> (S)-1-Pyrroline-5-carboxylate. L-Glutamate 5-semialdehyde <=> (S)-1-Pyrroline-5-carboxylate + H2O (R03314). Non-enzymatic.
3) (S)-1-Pyrroline-5-carboxylate <=> L-Proline. L-Proline + NAD+ <=> (S)-1-Pyrroline-5-carboxylate + NADH + H+ (R01248, EC 1.5.1.2). Catalysed by pyrroline-5-carboxylate reductase: RBXJA2T_05228. Alternatively: Reaction R01251 (RBXJA2T_05228), as in step 4 of module M00015.
4) L-Proline <=> (S)-1-Pyrroline-5-carboxylate. Reaction R01253 (RBXJA2T_05143), as in step 1 of module M00970.

Thiamine biosynthesis, archaea, AIR (+ NAD+) => TMP/TPP (module M00896, partly present):
1) Glycine + NAD+ <=> ADP-5-ethyl-4-methylthiazole-2-carboxylate. Reaction R12026. No gene is listed for this step.
2) ADP-5-ethyl-4-methylthiazole-2-carboxylate <=> 2-(2-Carboxy-4-methylthiazol-5-yl)ethyl phosphate. Reaction R10711. No gene is listed for this step.
3) New starting compound: Aminoimidazole ribotide <=> 4-Amino-2-methyl-5-(phosphooxymethyl)pyrimidine. Aminoimidazole ribotide + S-Adenosyl-L-methionine <=> 4-Amino-2-methyl-5-(phosphooxymethyl)pyrimidine + 5'-Deoxyadenosine + L-Methionine + Formate + CO (R03472, EC 4.1.99.17). Catalysed by phosphomethylpyrimidine synthase: RBXJA2T_18603.
4) 4-Amino-2-methyl-5-(phosphooxymethyl)pyrimidine <=> 4-Amino-5-hydroxymethyl-2-methylpyrimidine diphosphate. Reaction R04509 (RBXJA2T_00060, RBXJA2T_12132), as in step 3 of module M00899.
5) 4-Amino-5-hydroxymethyl-2-methylpyrimidine diphosphate + 2-(2-Carboxy-4-methylthiazol-5-yl)ethyl phosphate <=> Thiamin monophosphate. 4-Amino-5-hydroxymethyl-2-methylpyrimidine diphosphate + 2-(2-Carboxy-4-methylthiazol-5-yl)ethyl phosphate <=> Thiamin monophosphate + Diphosphate + CO2 (R10712, EC 2.5.1.3). Catalysed by thiamine-phosphate pyrophosphorylase: thiE.
6) Thiamin monophosphate <=> Thiamin diphosphate. ATP + Thiamin monophosphate <=> ADP + Thiamin diphosphate (R00617, EC 2.7.4.16). Catalysed by thiamine-monophosphate kinase: RBXJA2T_02867.

UDP-ManNAc3NAcA biosynthesis, UDP-GlcNAc => UDP-ManNAc3NAcA (module M01035, partly present):
1) UDP-N-acetyl-alpha-D-glucosamine <=> UDP-N-acetyl-2-amino-2-deoxy-D-glucuronate. UDP-N-acetyl-alpha-D-glucosamine + 2 NAD+ + H2O <=> UDP-N-acetyl-2-amino-2-deoxy-D-glucuronate + 2 NADH + 2 H+ (R00421, EC 1.1.1.136). Catalysed by UDP-N-acetyl-D-glucosamine/UDP-N-acetyl-D-galactosamine dehydrogenase: RBXJA2T_05763.
2) UDP-N-acetyl-2-amino-2-deoxy-D-glucuronate <=> UDP-2-acetamido-2-deoxy-alpha-D-ribo-hex-3-uluronate. UDP-N-acetyl-2-amino-2-deoxy-D-glucuronate + NAD+ <=> UDP-2-acetamido-2-deoxy-alpha-D-ribo-hex-3-uluronate + NADH + H+ (R10140, EC 1.1.1.335). Catalysed by UDP-N-acetyl-2-amino-2-deoxyglucuronate dehydrogenase: RBXJA2T_06710.
3) UDP-2-acetamido-2-deoxy-alpha-D-ribo-hex-3-uluronate <=> UDP-2-acetamido-3-amino-2,3-dideoxy-alpha-D-glucuronate. UDP-2-acetamido-2-deoxy-alpha-D-ribo-hex-3-uluronate + L-Glutamate <=> UDP-2-acetamido-3-amino-2,3-dideoxy-alpha-D-glucuronate + 2-Oxoglutarate (R10141, EC 2.6.1.98). Catalysed by UDP-2-acetamido-2-deoxy-ribo-hexuluronate aminotransferase: RBXJA2T_06700.
4) UDP-2-acetamido-3-amino-2,3-dideoxy-alpha-D-glucuronate <=> UDP-2,3-diacetamido-2,3-dideoxy-alpha-D-glucuronate. Acetyl-CoA + UDP-2-acetamido-3-amino-2,3-dideoxy-alpha-D-glucuronate <=> CoA + UDP-2,3-diacetamido-2,3-dideoxy-alpha-D-glucuronate (R10100, EC 2.3.1.201). Catalysed by UDP-2-acetamido-3-amino-2,3-dideoxy-glucuronate N-acetyltransferase: RBXJA2T_06705.
5) UDP-2,3-diacetamido-2,3-dideoxy-alpha-D-glucuronate <=> UDP-2,3-diacetamido-2,3-dideoxy-alpha-D-mannuronate. Reaction R09600. No gene is listed for this step.

C10-C20 isoprenoid biosynthesis, bacteria (module M00364, partly present):
1) Dimethylallyl diphosphate + Isopentenyl diphosphate <=> Geranyl diphosphate. Dimethylallyl diphosphate + Isopentenyl diphosphate <=> Diphosphate + Geranyl diphosphate (R01658, EC 2.5.1.1). Catalysed by farnesyl diphosphate synthase: RBXJA2T_00585; geranylgeranyl diphosphate synthase, type II: RBXJA2T_09427.
2) Geranyl diphosphate + Isopentenyl diphosphate <=> trans,trans-Farnesyl diphosphate. Geranyl diphosphate + Isopentenyl diphosphate <=> Diphosphate + trans,trans-Farnesyl diphosphate (R02003, EC 2.5.1.10). Catalysed by farnesyl diphosphate synthase: RBXJA2T_00585; geranylgeranyl diphosphate synthase, type II: RBXJA2T_09427.
3) trans,trans-Farnesyl diphosphate + Isopentenyl diphosphate <=> Geranylgeranyl diphosphate. trans,trans-Farnesyl diphosphate + Isopentenyl diphosphate <=> Diphosphate + Geranylgeranyl diphosphate (R02061, EC 2.5.1.29). Catalysed by geranylgeranyl diphosphate synthase, type II: RBXJA2T_09427.
